# Streptomycin biosynthesis - Streptomyces sp. 71268
KEGG pathway strz00521
Organism: Streptomyces sp. 71268 (Prokaryotes > Bacteria > Actinomycetota > Streptomyces)
Derived from the reference map by orthology, which does not show that the pathway is active here.
Only part of this genome's gene assignments is listed here.
Class: Metabolism > Biosynthesis of other secondary metabolites

[Reactions]
* dTDP-4-oxo-6-deoxy-D-glucose <=> dTDP-4-dehydro-beta-L-rhamnose (R06514, EC 5.1.3.13). Catalysed by dTDP-4-dehydrorhamnose 3,5-epimerase: OYE22_28770.
* dTDP-4-dehydro-beta-L-rhamnose => dTDP-L-rhamnose. dTDP-L-rhamnose + NADP+ <=> dTDP-4-dehydro-beta-L-rhamnose + NADPH + H+ (R02777, EC 1.1.1.133). Catalysed by dTDP-4-dehydrorhamnose reductase: rfbD (OYE22_29350).
* D-Glucose => D-Glucose 6-phosphate. ATP + D-Glucose <=> ADP + D-Glucose 6-phosphate (R00299, EC 2.7.1.2). Catalysed by glucokinase: OYE22_07160.
